menaquinol-10 biosynthesis in Isoalcanivorax pacificus
Subsystem of Alcanivorax-pacificus (paromita98/RECONSTRUCTION-OF-GENOME-SCALE-METABOLIC-MODEL), a genome-scale metabolic model of Isoalcanivorax pacificus. It holds 3 reactions and 1 gene.

1. rxn04674 (rxn04674_c0), EC 2.1.1.163
   S-Adenosyl-L-methionine + Demethylphylloquinone => H+ + S-Adenosyl-homocysteine + Vitamin K1  (cytosol)
   Genes: NZ_CP004387_1_336391_335642

2. S-adenosylmethione:2-demthylmenaquinole methyltransferase (menaquinone 8) (rxn08130_c0), EC 2.1.1.163
   S-Adenosyl-L-methionine + 2-Demethylmenaquinol 8 => H+ + S-Adenosyl-homocysteine + Menaquinol 8  (cytosol)
   Genes: NZ_CP004387_1_336391_335642

3. RXN-9220 (rxn25456_c0), EC 2.1.1.163
   S-Adenosyl-L-methionine + 2-[(2E,6E,10E,14E,18E)-3,7,11,15,19,23-hexamethyltetracosa-2,6,10,14,18,22-hexaen-1-yl]naphthalene-1,4-diol => H+ + S-Adenosyl-homocysteine + Menaquinol6  (cytosol)
   Genes: NZ_CP004387_1_336391_335642